Model Exported from COBRA Toolbox (emilpaulitz/PCM): MetaCyc:gluconeogenesis I
Organism: an organism or community that the file does not name
10 reactions and 38 genes.

1. (S)-Malate:NADP+ oxidoreductase(oxaloacetate-decarboxylating) (R00216), EC 1.1.1.40
   Nicotinamide adenine dinucleotide phosphate + Malate -> Nicotinamide adenine dinucleotide phosphate - reduced + CO2, carbon dioxide + Pyruvate  (chloroplast)
   Genes: LOC110909141 or LOC110935576 or lcl_NC_035434.2_prot_XP_022009851.1_100 or lcl_NC_035441.2_prot_XP_035833917.1_5001

2. ATP:pyruvate,water phosphotransferase (R00199), EC 2.7.9.2
   H2O, water + Adenosine 5-triphosphate + Pyruvate -> Orthophosphate + Adenosine 5-monophosphate + Phosphoenolpyruvate + 2 H+, proton  (chloroplast)
   Genes: GRMZM2G412611_T01.CDS
   Note: Evidence and GPR from Uniprot or BRENDA

3. 2-phospho-D-glycerate hydro-lyase (phosphoenolpyruvate-forming) (R00658), EC 4.2.1.11
   2-Phosphoglycerate <-> H2O, water + Phosphoenolpyruvate  (chloroplast)
   Genes: LOC110941945 or lcl_NC_035437.2_prot_XP_022039337.1_3569

4. D-Fructose-1,6-bisphosphate 1-phosphohydrolase (R00762), EC 3.1.3.11
   H2O, water + Fructose 1,6-bisphosphate -> Orthophosphate + 2 H+, proton + D-Fructose 6-phosphate  (chloroplast)
   Genes: LOC110865321 or LOC110937926 or LOC110943969 or lcl_NC_035436.2_prot_XP_022036086.1_4514 or lcl_NC_035438.2_prot_XP_021970256.1_1823

5. (S)-malate:NAD+ oxidoreductase (R00342), EC 1.1.1.37
   Nicotinamide adenine dinucleotide + Malate <-> Nicotinamide adenine dinucleotide - reduced + Oxaloacetate + H+, proton  (chloroplast)
   Genes: LOC110879703 or LOC110918197

6. D-glyceraldehyde-3-phosphate:NAD+ oxidoreductase (phosphorylating) (R01061), EC 1.2.1.12, 1.2.1.59
   Nicotinamide adenine dinucleotide + Orthophosphate + Glyceraldehyde 3-phosphate <-> Nicotinamide adenine dinucleotide - reduced + H+, proton + 3-Phospho-D-glyceroyl phosphate  (chloroplast)
   Genes: LOC110890166 or LOC110890167 or lcl_NC_035443.2_prot_XP_021993427.1_1504 or lcl_NC_035443.2_prot_XP_021993428.1_1502

7. D-fructose-1,6-bisphosphate D-glyceraldehyde-3-phosphate-lyase (glycerone-phosphate-forming) (R01068), EC 4.1.2.13
   Fructose 1,6-bisphosphate <-> 4 H+, proton + Dihydroxyacetone phosphate + Glyceraldehyde 3-phosphate  (chloroplast)
   Genes: LOC110899468 or LOC110909022 or LOC110915139 or LOC110915413 or LOC110925553 or lcl_NC_035439.2_prot_XP_022002053.1_1527 or lcl_NC_035439.2_prot_XP_035831602.1_1528 or lcl_NC_035446.2_prot_XP_022009721.1_1928 or lcl_NC_035448.2_prot_XP_022015474.1_4802 or lcl_NC_035448.2_prot_XP_022015802.1_4944 or lcl_NC_035449.2_prot_XP_022025174.1_4341

8. D-glyceraldehyde-3-phosphate aldose-ketose-isomerase (R01015), EC 5.3.1.1
   Glyceraldehyde 3-phosphate <-> Dihydroxyacetone phosphate  (chloroplast)
   Genes: LOC110897469 or LOC110923331 or lcl_NC_035449.2_prot_XP_022023148.1_2431

9. ATP:3-phospho-D-glycerate 1-phosphotransferase (R01512), EC 2.7.2.3
   Adenosine 5-triphosphate + 3-Phosphoglycerate <-> Adenosine 5-diphosphate + 3-Phospho-D-glyceroyl phosphate  (chloroplast)
   Genes: LOC110899036 or lcl_NC_035437.2_prot_XP_022039613.1_3803 or lcl_NC_035443.2_prot_XP_021993422.1_1497 or lcl_NC_035445.2_prot_XP_022001591.1_2734

10. alpha-D-Glucose 6-phosphate ketol-isomerase (R02740), EC 5.3.1.9
   alpha-D-Glucose 6-phosphate <-> D-Fructose 6-phosphate  (chloroplast)
   Genes: LOC110878007 or lcl_NC_035441.2_prot_XP_021981949.1_1457

Genes: LOC110909141, LOC110935576, lcl_NC_035434.2_prot_XP_022009851.1_100, lcl_NC_035441.2_prot_XP_035833917.1_5001, LOC110879703, LOC110918197, LOC110941945, lcl_NC_035437.2_prot_XP_022039337.1_3569, LOC110865321, LOC110937926, LOC110943969, lcl_NC_035436.2_prot_XP_022036086.1_4514, lcl_NC_035438.2_prot_XP_021970256.1_1823, LOC110897469, LOC110923331, lcl_NC_035449.2_prot_XP_022023148.1_2431, LOC110890166, LOC110890167, lcl_NC_035443.2_prot_XP_021993427.1_1504, lcl_NC_035443.2_prot_XP_021993428.1_1502, LOC110899468, LOC110909022, LOC110915139, LOC110915413, LOC110925553, lcl_NC_035439.2_prot_XP_022002053.1_1527, lcl_NC_035439.2_prot_XP_035831602.1_1528, lcl_NC_035446.2_prot_XP_022009721.1_1928, lcl_NC_035448.2_prot_XP_022015474.1_4802, lcl_NC_035448.2_prot_XP_022015802.1_4944, lcl_NC_035449.2_prot_XP_022025174.1_4341, LOC110899036, lcl_NC_035437.2_prot_XP_022039613.1_3803, lcl_NC_035443.2_prot_XP_021993422.1_1497, lcl_NC_035445.2_prot_XP_022001591.1_2734, LOC110878007, lcl_NC_035441.2_prot_XP_021981949.1_1457, GRMZM2G412611_T01.CDS